De Novo Triacylglycerol Biosynthesis TG(i-20:0/15:0/15:0) (SMP0103760, PW104800)

Organism: Mus musculus
Category: Metabolic
Propagated by homology from PW040861

Summary:
A triglyceride (TG, triacylglycerol, TAG, or triacylglyceride) is an ester derived from glycerol and three fatty acids. Triglycerides are the main constituents of body fat in humans and other animals, as well as vegetable fat. They are also present in the blood to enable the bidirectional transference of adipose fat and blood glucose from the liver, and are a major component of human skin oils (Wikipedia). De novo biosynthesis of triglycerides is also known as the phosphatidic acid pathway, and it is mainly associated with the liver and adipose tissue. All membrane-localized enzymes are coloured dark green in the image. First, dihydroxyacetone phosphate (or glycerone phosphate) from glycolysis is used by the cytosolic enzyme glycerol-3-phosphate dehydrogenase [NAD(+)] to synthesize sn-glycerol 3-phosphate. Second, the mitochondrial outer membrane enzyme glycerol-3-phosphate acyltransferase esterifies an acyl-group to the sn-1 position of sn-glycerol 3-phosphate to form 1-acyl-sn-glycerol 3-phosphate (lysophosphatidic acid or LPA). The next three steps are localized to the endoplasmic reticulum membrane. The enzyme 1-acyl-sn-glycerol-3-phosphate acyltransferase converts LPA into phosphatidic acid (1,2-diacyl-sn-glycerol 3-phosphate) by esterifying an acyl-group to the sn-2 position of the glycerol backbone. Next, magnesium-dependent phosphatidate phosphatase catalyzes the conversion of phosphatidic acid into diacylglycerol. Last, the enzyme diacylglycerol O-acyltransferase synthesizes triacylglycerol from diacylglycerol and a fatty acyl-CoA.

Proteins:
Diacylglycerol O-acyltransferase 1 (Dgat1, Q9Z2A7); Glycerol-3-phosphate acyltransferase 1, mitochondrial (Gpam, Q61586); Phosphatidate phosphatase LPIN1 (Lpin1, Q91ZP3); 1-acyl-sn-glycerol-3-phosphate acyltransferase beta (Agpat2, Q8K3K7); Glycerol-3-phosphate dehydrogenase [NAD(+)], cytoplasmic (Gpd1, P13707)

Metabolites:
Coenzyme A; DG(i-20:0/15:0/0:0); Dihydroxyacetone phosphate; Glycerol 3-phosphate; Hydrogen Ion; Isoeicosanoyl-CoA; LPA(i-20:0/0:0); NAD; NADH; PA(i-20:0/15:0); Pentadecanoyl-CoA; Phosphate; TG(i-20:0/15:0/15:0); Water

Steps:
1. NADH + Dihydroxyacetone phosphate + Hydrogen Ion => NAD + Glycerol 3-phosphate; enzyme: Glycerol-3-phosphate dehydrogenase [NAD(+)], cytoplasmic (Gpd1)
2. Isoeicosanoyl-CoA + Glycerol 3-phosphate => Coenzyme A + LPA(i-20:0/0:0); enzyme: Glycerol-3-phosphate acyltransferase 1, mitochondrial (Gpam)
3. Transport: LPA(i-20:0/0:0) [Mitochondrial Outer Membrane] => LPA(i-20:0/0:0) [Endoplasmic Reticulum Membrane]
4. LPA(i-20:0/0:0) + Pentadecanoyl-CoA => Coenzyme A + PA(i-20:0/15:0); enzyme: 1-acyl-sn-glycerol-3-phosphate acyltransferase beta (Agpat2)
5. Water + PA(i-20:0/15:0) => DG(i-20:0/15:0/0:0) + Phosphate; enzyme: Phosphatidate phosphatase LPIN1 (Lpin1)
6. DG(i-20:0/15:0/0:0) + Pentadecanoyl-CoA => Coenzyme A + TG(i-20:0/15:0/15:0); enzyme: Diacylglycerol O-acyltransferase 1 (Dgat1)

Linked pathways:
Glycolysis via Dihydroxyacetone phosphate

References:
PMID 8944226